A KEGG organism pathway
Organism: Zymomonas mobilis subsp. mobilis ZM4 (Prokaryotes > Bacteria > Alphaproteobacteria > Zymomonas)
Derived from the reference map by orthology, which does not show that the pathway is active here.

Reaction sequence 1 (genes listed for only part of it)
1. L-Glutamate => L-Glutamyl-tRNA(Glu). tRNA(Glu) + L-Glutamate + ATP <=> L-Glutamyl-tRNA(Glu) + Diphosphate + AMP (R05578, EC 6.1.1.17). Catalysed by glutamyl-tRNA synthetase: ZMO0900, ZMO1964.
2. L-Glutamyl-tRNA(Glu) => (S)-4-Amino-5-oxopentanoate. Reaction R04109. No gene is listed for this step.
3. (S)-4-Amino-5-oxopentanoate => 5-Aminolevulinate. Reaction R02272. No gene is listed for this step.
4. 5-Aminolevulinate => Porphobilinogen. 2 5-Aminolevulinate <=> Porphobilinogen + 2 H2O (R00036, EC 4.2.1.24). Catalysed by porphobilinogen synthase: ZMO1879.
5. Porphobilinogen => Hydroxymethylbilane. 4 Porphobilinogen + H2O <=> Hydroxymethylbilane + 4 Ammonia (R00084, EC 2.5.1.61). Catalysed by hydroxymethylbilane synthase: ZMO1903.
6. Hydroxymethylbilane => Uroporphyrinogen III. Hydroxymethylbilane <=> Uroporphyrinogen III + H2O (R03165, EC 4.2.1.75). Catalysed by uroporphyrinogen-III synthase: ZMO1902.
7. Uroporphyrinogen III => Coproporphyrinogen III. Uroporphyrinogen III <=> Coproporphyrinogen III + 4 CO2 (R03197, EC 4.1.1.37). Catalysed by uroporphyrinogen decarboxylase: ZMO1998.
8. Coproporphyrinogen III => Protoporphyrinogen IX. Coproporphyrinogen III + Oxygen <=> Protoporphyrinogen IX + 2 CO2 + 2 H2O (R03220, EC 1.3.3.3). Catalysed by coproporphyrinogen III oxidase: ZMO0951. Alternatively: Coproporphyrinogen III + 2 S-Adenosyl-L-methionine <=> Protoporphyrinogen IX + 2 CO2 + 2 L-Methionine + 2 5'-Deoxyadenosine (R06895, EC 1.3.98.3). Catalysed by oxygen-independent coproporphyrinogen III oxidase: ZMO1364.
9. Protoporphyrinogen IX => Protoporphyrin. Protoporphyrinogen IX + 3 Acceptor <=> Protoporphyrin + 3 Reduced acceptor (R12605, EC 1.3.99.-). Catalysed by protoporphyrinogen IX oxidase: ZMO1997.
10. Protoporphyrin => Heme. Protoporphyrin + Fe2+ <=> Heme + 2 H+ (R00310, EC 4.98.1.1). Catalysed by protoporphyrin/coproporphyrin ferrochelatase: ZMO0303.

Reaction sequence 2 (genes listed for only part of it)
1. L-Glutamyl-tRNA(Glu) => (S)-4-Amino-5-oxopentanoate. Reaction R04109. No gene is listed for this step.
2. (S)-4-Amino-5-oxopentanoate => 5-Aminolevulinate. Reaction R02272. No gene is listed for this step.
3. 5-Aminolevulinate => Porphobilinogen. Reaction R00036 (ZMO1879), as in step 4 of reaction sequence 1.
4. Porphobilinogen => Hydroxymethylbilane. Reaction R00084 (ZMO1903), as in step 5 of reaction sequence 1.
5. Hydroxymethylbilane => Uroporphyrinogen III. Reaction R03165 (ZMO1902), as in step 6 of reaction sequence 1.
6. Uroporphyrinogen III => Precorrin 2. 2 S-Adenosyl-L-methionine + Uroporphyrinogen III <=> 2 S-Adenosyl-L-homocysteine + Precorrin 2 (R03194, EC 2.1.1.107). Catalysed by uroporphyrin-III C-methyltransferase / precorrin-2 dehydrogenase / sirohydrochlorin ferrochelatase: ZMO0006; uroporphyrin-III C-methyltransferase: ZMO1271.
7. Precorrin 2 => Sirohydrochlorin. Precorrin 2 + NAD+ <=> Sirohydrochlorin + NADH + H+ (R03947, EC 1.3.1.76). Catalysed by uroporphyrin-III C-methyltransferase / precorrin-2 dehydrogenase / sirohydrochlorin ferrochelatase: ZMO0006.
8. Sirohydrochlorin => Siroheme. Siroheme + 2 H+ <=> Fe2+ + Sirohydrochlorin (R02864, EC 4.99.1.4). Catalysed by uroporphyrin-III C-methyltransferase / precorrin-2 dehydrogenase / sirohydrochlorin ferrochelatase: ZMO0006.

Further reactions
  Hydrogenobyrinate a,c diamide => Cob(II)yrinate a,c diamide. Hydrogenobyrinate a,c diamide + Cobalt ion + ATP + H2O <=> Cob(II)yrinate a,c diamide + Orthophosphate + ADP + H+ (R05227, EC 6.6.1.2). Catalysed by cobaltochelatase CobS: ZMO1544; cobaltochelatase CobT: ZMO1543.
  Cob(II)yrinate a,c diamide => Adenosyl cobyrinate a,c diamide. 2 ATP + 2 Cob(II)yrinate a,c diamide + [Reduced NADPH---hemoprotein reductase] <=> 2 Triphosphate + 2 Adenosyl cobyrinate a,c diamide + [Oxidized NADPH---hemoprotein reductase] (R12184, EC 2.5.1.17). Catalysed by cob(I)alamin adenosyltransferase: ZMO1495.
  Coproporphyrin III => Fe-coproporphyrin III. Fe-coproporphyrin III + 2 H+ <=> Coproporphyrin III + Fe2+ (R11329, EC 4.99.1.9). Catalysed by protoporphyrin/coproporphyrin ferrochelatase: ZMO0303.
  Glycine => 5-Aminolevulinate. Succinyl-CoA + Glycine <=> 5-Aminolevulinate + CoA + CO2 (R00830, EC 2.3.1.37). Catalysed by 5-aminolevulinate synthase: ZMO1198.
  Cob(I)yrinate a,c diamide => Adenosyl cobyrinate a,c diamide. Cob(I)yrinate a,c diamide + ATP <=> Adenosyl cobyrinate a,c diamide + Triphosphate (R05220, EC 2.5.1.17). Catalysed by cob(I)alamin adenosyltransferase: ZMO1495.
  Uroporphyrinogen I => Coproporphyrinogen I. Uroporphyrinogen I <=> Coproporphyrinogen I + 4 CO2 (R04972, EC 4.1.1.37). Catalysed by uroporphyrinogen decarboxylase: ZMO1998.
  Fe2+ => Fe3+. Oxygen + 4 Fe2+ + 4 H+ <=> 4 Fe3+ + 2 H2O (R00078, EC 1.16.3.1). Catalysed by bacterioferritin: ZMO1586, ZMO1410.
  Cob(I)alamin => Cobamide coenzyme. ATP + Cob(I)alamin <=> Triphosphate + Cobamide coenzyme (R01492, EC 2.5.1.17). Catalysed by cob(I)alamin adenosyltransferase: ZMO1495.
  Cobinamide => Adenosyl cobinamide. ATP + Cobinamide <=> Triphosphate + Adenosyl cobinamide (R07268, EC 2.5.1.17). Catalysed by cob(I)alamin adenosyltransferase: ZMO1495.

This pathway is Porphyrin metabolism - Zymomonas mobilis subsp. mobilis ZM4.
KEGG pathway zmo00860
Class: Metabolism > Metabolism of cofactors and vitamins
